One subsystem of Path2Models BMID000000142621, a genome-scale metabolic model of Thermacetogenium phaeum (strain ATCC BAA-254 / DSM 12270 / PB): 23 reactions and 26 genes.
The model assigns no subsystems; reactions are grouped by the KEGG pathway of their KEGG reaction, so a group may be only a fragment of its pathway. Arrows are two-way because the pipeline did not curate directions.

reaction | equation | compartment | EC | gene rule | PMID
selenophosphate:L-seryl-tRNASec selenium transferase | H(+) + phosphate + L-selenocysteinyl-tRNA(Sec) ⇌ selenophosphate + L-seryl-tRNA(Sec) | intracellular | 2.9.1.1 | Tph_c00430 | -
L-serine:tRNASec ligase (AMP-forming) | H(+) + ATP + L-serine + tRNA(Sec) ⇌ diphosphate(3-) + AMP + L-seryl-tRNA(Sec) | intracellular | 6.1.1.11 | Tph_c00180 | -
L-glutamate:tRNA(Glu) ligase (AMP-forming) | ATP + L-glutamate + tRNA(Glu) ⇌ diphosphate(3-) + AMP + L-glutamyl-tRNA(Glu) | intracellular | 6.1.1.17, 6.1.1.24 | Tph_c17650 | -
Glu-tRNA(Gln):L-glutamine amido-ligase(ADP-forming) | H2O + ATP + L-glutamine zwitterion + L-glutamyl-tRNA(Glu) ⇌ 2 H(+) + ADP + L-glutamate + Gln-tRNA(Gln) + phosphate | intracellular | 6.3.5.7 | Tph_c08960 or Tph_c08970 or Tph_c08980 | -
Asp-tRNA(Asn):L-glutamine amido-ligase (ADP-forming) | H2O + ATP + L-glutamine zwitterion + L-aspartyl-tRNA(Asn) ⇌ 2 H(+) + ADP + L-glutamate + Asn-tRNA(Asn) + phosphate | intracellular | 6.3.5.6 | Tph_c08960 or Tph_c08970 or Tph_c08980 | -
L-Isoleucine:tRNA(Ile) ligase (AMP-forming) | H(+) + diphosphate(3-) + AMP + L-isoleucyl-tRNA(Ile) ⇌ L-isoleucine zwitterion + ATP + tRNA(Ile) | intracellular | 6.1.1.5 | Tph_c12900 | -
L-Histidine:tRNA(His) ligase (AMP-forming) | H(+) + diphosphate(3-) + AMP + L-histidyl-tRNA(His) ⇌ L-histidine zwitterion + ATP + tRNA(His) | intracellular | 6.1.1.21 | Tph_c12490 | -
L-Phenylalanine:tRNA(Ala) ligase (AMP-forming) | H(+) + diphosphate(3-) + AMP + L-phenylalanyl-tRNA(Phe) ⇌ ATP + tRNA(Phe) + L-phenylalanine | intracellular | 6.1.1.20 | Tph_c13350 or Tph_c13360 or Tph_c24740 | -
L-Arginine:tRNA(Arg) ligase (AMP-forming) | 2 H(+) + diphosphate(3-) + AMP + Arg-tRNA(Arg) ⇌ ATP + L-argininium(1+) + tRNA(Arg) | intracellular | 6.1.1.19 | Tph_c27890 | -
L-Cysteine:tRNA(Cys) ligase (AMP-forming) | H(+) + ATP + L-cysteine zwitterion + tRNA(Cys) ⇌ diphosphate(3-) + AMP + L-cysteinyl-tRNA(Cys) | intracellular | 6.1.1.16 | Tph_c04930 | -
glycine:tRNA(Gly) ligase (AMP-forming) | H(+) + diphosphate(3-) + AMP + glycyl-tRNA(Gly) ⇌ glycine + ATP + tRNA(Gly) | intracellular | 6.1.1.14 | Tph_c05760 or Tph_c05770 | -
L-Aspartate:tRNA(Asp) ligase (AMP-forming) | ATP + L-aspartate(1-) + tRNA(Asp) ⇌ diphosphate(3-) + AMP + L-aspartyl-tRNA(Asn) | intracellular | 6.1.1.12, 6.1.1.23 | Tph_c12500 | -
L-Serine:tRNA(Ser) ligase (AMP-forming) | H(+) + diphosphate(3-) + AMP + L-seryl-tRNA(Ser) ⇌ ATP + L-serine + tRNA(Ser) | intracellular | 6.1.1.11 | Tph_c00180 | -
L-Methionine:tRNAMet ligase (AMP-forming) | H(+) + diphosphate(3-) + AMP + Met-tRNA(Met) ⇌ ATP + L-methionine zwitterion + tRNA(Met) | intracellular | 6.1.1.10 | Tph_c28730 | -
L-Valine:tRNAVal ligase (AMP-forming) | H(+) + diphosphate(3-) + AMP + L-valyl-tRNA(Val) ⇌ L-valine zwitterion + ATP + tRNA(Val) | intracellular | 6.1.1.9 | Tph_c04910 | -
L-Alanine:tRNA(Ala) ligase (AMP-forming) | H(+) + diphosphate(3-) + AMP + Ala-tRNA(Ala) ⇌ ATP + L-alanine zwitterion + tRNA(Ala) | intracellular | 6.1.1.7 | Tph_c16940 | -
L-Lysine:tRNALys ligase (AMP-forming) | H(+) + ATP + L-lysinium(1+) + MNXM95609 ⇌ diphosphate(3-) + AMP + L-lysyl-tRNA(Lys) | intracellular | 6.1.1.6 | Tph_c26180 | -
L-Leucine:tRNA(Leu) ligase (AMP-forming) | H(+) + diphosphate(3-) + AMP + Leu-tRNA(Leu) ⇌ L-leucine zwitterion + ATP + tRNA(Leu) | intracellular | 6.1.1.4 | Tph_c21390 | -
L-Threonine:tRNA(Thr) ligase (AMP-forming) | H(+) + diphosphate(3-) + AMP + L-threonyl-tRNA(Thr) ⇌ L-threonine zwitterion + ATP + tRNA(Thr) | intracellular | 6.1.1.3 | Tph_c09950 | -
L-Tryptophan -tRNA(Trp) ligase (AMP-forming) | H(+) + diphosphate(3-) + AMP + L-tryptophyl-tRNA(Trp) ⇌ ATP + tRNA(Trp) + L-tryptophan zwitterion | intracellular | 6.1.1.2 | Tph_c15920 | -
L-Tyrosine:tRNA(Tyr) ligase (AMP-forming) | H(+) + diphosphate(3-) + AMP + L-tyrosyl-tRNA(Tyr) ⇌ ATP + L-tyrosine zwitterion + tRNA(Tyr) | intracellular | 6.1.1.1 | Tph_c18270 | -
L-proline:tRNA(Pro) ligase (AMP-forming) | H(+) + diphosphate(3-) + AMP + L-prolyl-tRNA(Pro) ⇌ L-proline + ATP + tRNA(Pro) | intracellular | 6.1.1.15 | Tph_c11260 | -
10-Formyltetrahydrofolate:L-methionyl-tRNA N-formyltransferase | (6S)-5,6,7,8-tetrahydrofolate + N-formylmethionyl-tRNA(fMet) ⇌ 10-formyltetrahydrofolate(2-) + Met-tRNA(Met) | intracellular | 2.1.2.9 | Tph_c14280 | -

Subsystem: Aminoacyl-tRNA biosynthesis